Gut microbiome atlas model msp_0520c: Retinol metabolism
Organism: Bacteroides gallinarum (metagenomic species pangenome msp_0520c)
4 reactions.
The model file names no subsystems; reactions are grouped by the subsystem or pathway that their identifiers have in BiGG, VMH, KEGG or MetaCyc, so a group may be only a fragment of its pathway.

reaction | equation | compartment | EC | gene rule | PMID
Retinol:NAD+ oxidoreductase | NADH + H+ + Retinal → NAD + Retinol | cytosol | 1.1.1.105, 1.1.1.1 | - | -
retinol: NADP+ oxidoreductase | NADPH + H+ + Retinal → NADP + Retinol | cytosol | 1.1.1.-, 1.1.1.300 | - | -
11-cis-retinol: NADP+ oxidoreductase | NADPH + H+ + 11-cis-Retinal → NADP + 11-cis-Retinol | cytosol | 1.1.1.- | - | -
rxn11894 | NADP + 9-cis-Retinol ⇌ NADPH + H+ + 9-cis-Retinal | cytosol | 1.1.1.- | - | -